One subsystem of 434924.5 (emmamglass/PATHGENN), a genome-scale metabolic model of Coxiella burnetii CbuK_Q154: 5 reactions and 7 genes.
The model file names no subsystems; reactions are grouped by the subsystem or pathway that their identifiers have in BiGG, VMH, KEGG or MetaCyc, so a group may be only a fragment of its pathway.
Gene identifiers with a prefix, such as pcay:FRD00_05930, appear to be sequence matches in KEGG and can belong to other species.

- Trehalose 6-phosphate + H2O ⇌ Phosphate + TRHL in the cytosol. R06228 (EC 3.1.3.12), encoded by pcay:FRD00_05930.
- TRHL + H2O ⇌ 2 D-Glucose in the cytosol. Alpha,Alpha-Trehalase (Vacuolar) (EC 3.2.1.28), encoded by cbc:CbuK_1209 or daf:Desaf_0530 or noc:Noc_1775 or nwr:E3U44_10890.
- D-Glucoside + H2O ⇌ ROH + D-Glucose in the cytosol. D-Glucoside glucohydrolase (EC 3.2.1.21), encoded by lxy:O159_27230.
- UDPglucuronate ⇌ UDPgalacturonate in the cytosol. UDP glucuronic epimerase (EC 5.1.3.6), encoded by cbc:CbuK_0712.
- CELB + H2O ⇌ 2 beta-D-Glucose in the cytosol. Cellobiose Glucohydrolase (EC 3.2.1.21), encoded by lxy:O159_27230.

Subsystem: Starch and sucrose metabolism